AGORA2 Streptococcus dysgalactiae subsp dysgalactiae ATCC 27957: Vitamin B12 metabolism
Organism: Streptococcus dysgalactiae subsp dysgalactiae ATCC 27957
5 reactions.

- ATP + Cobinamide + H+ <=> Adenosyl cobinamide + triphosphate(5-) in the cytosol. Cobinamide adenyltransferase (EC 2.5.1.17), no gene assigned.
- Adenosyl cobinamide + ATP => Adenosyl cobinamide phosphate + ADP + H+ in the cytosol. Adenosyl cobinamide kinase (EC 2.7.1.156), no gene assigned.
- Adenosyl cobinamide phosphate + GTP + H+ => Adenosine-GDP-cobinamide + Diphosphate in the cytosol. Adenosyl cobinamide phosphate guanyltransferase (EC 2.7.1.156), no gene assigned.
- Adenosine-GDP-cobinamide + N1-(alpha-D-ribosyl)-5,6-dimethylbenzimidazole => Adenosylcobalamin + GMP + H+ in the cytosol. Adenosylcobalamin 5-phosphate synthase (EC 3.1.3.73), no gene assigned.
- N1-(5-Phospho-alpha-D-ribosyl)-5,6-dimethylbenzimidazole + H2O => phosphate + N1-(alpha-D-ribosyl)-5,6-dimethylbenzimidazole in the cytosol. alpha-ribazole 5-phosphate phosphatase (EC 3.1.3.-), no gene assigned.